AGORA2 Klebsiella pneumoniae subsp pneumoniae WGLW2: genome-scale metabolic model of Klebsiella pneumoniae subsp pneumoniae WGLW2 (version 2.01)
AGORA2 reconstructs the metabolism of human-associated microbes: drafts from KBase/ModelSEED refined with the DEMETER pipeline (Heinken et al. 2023, PMID 36658342).

The model has 2542 reactions, 2323 metabolites and 1628 genes. Metabolites by compartment: cytoplasm 1865, extracellular 229, periplasm 229.
Reactions are grouped by the subsystem they have in other AGORA2 strains.

Subsystems (reactions, genes):
- Transport, periplasmatic: 475, 0
- Exchange/demand reaction: 240, 114
- Glycerophospholipid metabolism: 210, 87
- Fatty acid synthesis: 137, 19
- Nucleotide interconversion: 76, 72
- Xenobiotics metabolism: 69, 57
- Cell wall biosynthesis: 51, 42
- Arginine and proline metabolism: 47, 109
- Glycolysis/gluconeogenesis: 39, 106
- Pyruvate metabolism: 38, 91
- Valine, leucine, and isoleucine metabolism: 36, 53
- Methionine and cysteine metabolism: 36, 54
- Vitamin B12 metabolism: 35, 26
- Pentose and glucuronate interconversions: 33, 66
- Pentose phosphate pathway: 31, 78
- Fructose and mannose metabolism: 30, 65
- Lipopolysaccharide biosynthesis: 30, 31
- Phenylalanine metabolism: 29, 52
- Glycine, serine, alanine, and threonine metabolism: 29, 69
- Respiration: 29, 21
- Folate metabolism: 27, 40
- Starch and sucrose metabolism: 26, 36
- Citric acid cycle: 25, 46
- Flavonoid, isoflavonoid, and polyphenol metabolism: 25, 23
- Pyrimidine synthesis: 23, 34
- Ubiquinone and other terpenoid-quinone biosynthesis: 22, 22
- Lysine metabolism: 22, 24
- NAD metabolism: 22, 32
- Glyoxylate and dicarboxylate metabolism: 20, 51
- Tyrosine metabolism: 20, 51
- Fatty acid oxidation: 20, 31
- Inositol phosphate metabolism: 19, 23
- Miscellaneous: 19, 49
- Aminosugar metabolism: 19, 32
- Histidine metabolism: 19, 38
- Terpenoid backbone biosynthesis: 19, 19
- Benzoate degradation: 18, 28
- Pyrimidine catabolism: 18, 26
- Peptide metabolism: 18, 8
- Purine catabolism: 17, 24
- Tryptophan metabolism: 16, 32
- Propanoate metabolism: 15, 47
- Butanoate metabolism: 15, 27
- Vitamin B2 metabolism: 15, 23
- Vitamin B6 metabolism: 14, 22
- Alanine and aspartate metabolism: 14, 28
- CoA synthesis: 13, 20
- Glutathione metabolism: 13, 28
- Purine synthesis: 13, 19
- Sphingolipid metabolism: 13, 17
- Glutamate metabolism: 12, 21
- Drug metabolism: 12, 4
- Sulfur metabolism: 12, 27
- Galactose metabolism: 12, 25
- Thiamine metabolism: 11, 20
- Plant polysaccharide degradation: 10, 9
- Aminobenzoate degradation: 9, 15
- Biotin metabolism: 9, 19
- Heme synthesis: 9, 10
- Ascorbate and aldarate metabolism: 8, 13
- Beta-alanine metabolism: 8, 29
- Urea cycle: 8, 22
- N-glycan degradation: 8, 18
- Methane metabolism: 6, 10
- Steroid metabolism: 6, 11
- Nucleotide sugar metabolism: 6, 11
- Cholesterol metabolism: 6, 11
- Vitamin A metabolism: 6, 20
- Unassigned: 6, 14
- Fluorobenzoate degradation: 5, 3
- Others: 5, 11
- O-glycan degradation: 5, 8
- Selenoamino acid metabolism: 5, 9
- Naphthalene degradation: 5, 3
- Nucleotide salvage pathway: 4, 6
- Transport: 4, 0
- Phenylpropanoid biosynthesis: 4, 2
- Squalene and cholesterol synthesis: 4, 10
- Nitrogen metabolism: 4, 4
- Zeatin biosynthesis: 3, 4
- Tetrahydrobiopterin metabolism: 3, 4
- Bile acid metabolism: 3, 3
- Geraniol degradation: 3, 10
- Bile acid synthesis: 3, 17
- Fatty acid biosynthesis: 3, 3
- Taurine and hypotaurine metabolism: 3, 9
- ROS detoxification: 3, 9
- Biosynthesis of 12-, 14- and 16-membered macrolides: 2, 1
- Polycyclic aromatic hydrocarbon degradation: 2, 1
- Toluene degradation: 2, 4
- Atrazine degradation: 2, 2
- Oxidative phosphorylation: 2, 5
- Biosynthesis of siderophore group nonribosomal peptides: 2, 5
- Nicotine degradation: 2, 2
- Exchange and demand reactions: 2, 0
- Diterpenoid biosynthesis: 2, 1
- tRNA Charging: 2, 3
- Xylene degradation: 2, 1
- Histone phosphorylation: 2, 5
- Limonene and pinene degradation: 2, 5
- Primary amine metabolism: 2, 3
- CoA catabolism: 2, 5
- Carbon fixation pathways in prokaryotes: 1, 4
- alpha-Linolenic acid metabolism: 1, 1
- Glycine, serine and threonine metabolism: 1, 1
- Phosphonate and phosphinate metabolism: 1, 1
- Ether lipid metabolism: 1, 1
- Transport, extracellular: 1, 0
- C5-branched dibasic acid metabolism: 1, 2
- Heparan sulfate degradation: 1, 3
- Inorganic ion metabolism: 1, 1
- Glycosphingolipid metabolism: 1, 6
- Arachidonic acid metabolism: 1, 3
- D-Arginine and D-ornithine metabolism: 1, 2
- Oxalate metabolism: 1, 1
- Cyanoamino acid metabolism: 1, 4
- Aminophosphonate metabolism: 1, 2
- Lipoate metabolism: 1, 3
- Phosphatidylinositol phosphate metabolism: 1, 1
- Carbon fixation in photosynthetic organisms: 1, 1
- Isoquinoline alkaloid biosynthesis: 1, 1
- Reactions with no subsystem: 1, 0